Reactions with no subsystem in an organism or community that the file does not name (part 1 of 4)
Subsystem of model_updatedBiggDatabase (BioSystemsUM/bit-analysis), a genome-scale metabolic model of an organism or community that the file does not name. It holds 621 reactions and 413 genes.

reaction | equation | compartment | EC | gene rule | PMID
fc1p c⇌dhap c+lald L c | fc1p c L-Fuculose 1-phosphate <-> lald L c L-Lactaldehyde + dhap c Dihydroxyacetone phosphate | cytosol | 4.1.2.17 | NP_215241 | -
fad c+glyc3p c←dhap c+fadh2 c | fadh2 c Flavin adenine dinucleotide reduced + dhap c Dihydroxyacetone phosphate -> fad c Flavin adenine dinucleotide oxidized + glyc3p c Glycerol 3-phosphate | cytosol | 1.1.99.5, 1.1.5.3 | NP_217819 or NP_216765 | -
glyc3p c+nadp c⇌dhap c+h c+nadph c | nadp c Nicotinamide adenine dinucleotide phosphate + glyc3p c Glycerol 3-phosphate <-> h c H+ + nadph c Nicotinamide adenine dinucleotide phosphate - reduced + dhap c Dihydroxyacetone phosphate | cytosol | 1.1.1.94 | NP_215078 or NP_217498 | -
dhap c+iasp c→2.0h2o c+pi c+quln c | iasp c Iminoaspartate + dhap c Dihydroxyacetone phosphate -> pi c Phosphate + 2 h2o c H2O H2O + quln c Quinolinate | cytosol | 2.5.1.72 | NP_216110 | -
accoa c+pi c⇌actp c+coa c | pi c Phosphate + accoa c Acetyl-CoA <-> actp c Acetyl phosphate + coa c Coenzyme A | cytosol | 2.3.1.8 | NP_214922 | -
ac c+atp c⇌actp c+adp c | ac c Acetate + atp c ATP C10H12N5O13P3 <-> adp c ADP C10H12N5O10P2 + actp c Acetyl phosphate | cytosol | 2.7.2.1, 2.7.2.15 | NP_214923 or NP_214903 | -
3ohodcoa c+coa c→accoa c+pmtcoa c | 3ohodcoa c 3-Oxooctadecanoyl-CoA + coa c Coenzyme A -> accoa c Acetyl-CoA + pmtcoa c Palmitoyl-CoA (n-C16:0CoA) | cytosol | - | NP_218073 or NP_218063 or NP_215374 or NP_215839 or NP_214757 or NP_215590 | -
accoa c+dcacoa c⇌3oddcoa c+coa c | accoa c Acetyl-CoA + dcacoa c Decanoyl-CoA (n-C10:0CoA) <-> 3oddcoa c 3-Oxododecanoyl-CoA + coa c Coenzyme A | cytosol | 2.3.1.9 | NP_218073 or NP_218063 or NP_215374 or NP_215839 or NP_214757 or NP_215590 | -
3oddcoa c+h c+nadh c⇌3hddcoa c+nad c | h c H+ + nadh c Nicotinamide adenine dinucleotide - reduced + 3oddcoa c 3-Oxododecanoyl-CoA <-> 3hddcoa c (S)-3-Hydroxydodecanoyl-CoA + nad c Nicotinamide adenine dinucleotide | cytosol | 1.1.1.211, 1.1.1.35 | NP_215375 | -
3hddcoa c⇌dd2coa c+h2o c | 3hddcoa c (S)-3-Hydroxydodecanoyl-CoA <-> dd2coa c Trans-Dodec-2-enoyl-CoA + h2o c H2O H2O | cytosol | 4.2.1.17, 4.2.1.74 | NP_215375 | -
3hddcoa c+nad c→3oddcoa c+h c+nadh c | 3hddcoa c (S)-3-Hydroxydodecanoyl-CoA + nad c Nicotinamide adenine dinucleotide -> h c H+ + nadh c Nicotinamide adenine dinucleotide - reduced + 3oddcoa c 3-Oxododecanoyl-CoA | cytosol | 1.1.1.211, 1.1.1.35 | NP_215375 | -
hom L c+nadp c⇌aspsa c+h c+nadph c | hom L c L-Homoserine + nadp c Nicotinamide adenine dinucleotide phosphate <-> h c H+ + nadph c Nicotinamide adenine dinucleotide phosphate - reduced + aspsa c L-Aspartate 4-semialdehyde | cytosol | 1.1.1.3 | NP_215810 | -
aspsa c+nadp c+pi c⇌4pasp c+h c+nadph c | pi c Phosphate + nadp c Nicotinamide adenine dinucleotide phosphate + aspsa c L-Aspartate 4-semialdehyde <-> 4pasp c 4-Phospho-L-aspartate + h c H+ + nadph c Nicotinamide adenine dinucleotide phosphate - reduced | cytosol | 1.2.1.11 | NP_218225 | -
asp L c+atp c⇌4pasp c+adp c | asp L c L-Aspartate + atp c ATP C10H12N5O13P3 <-> 4pasp c 4-Phospho-L-aspartate + adp c ADP C10H12N5O10P2 | cytosol | 2.7.2.4 | NP_218226 | -
but2eACP c+h c+nadh c→butACP c+nad c | h c H+ + nadh c Nicotinamide adenine dinucleotide - reduced + but2eACP c But-2-enoyl-[acyl-carrier protein] -> nad c Nicotinamide adenine dinucleotide + butACP c Butyryl-ACP (n-C4:0ACP) | cytosol | - | NP_216000 | -
butACP c+h c+malACP c→3ohexACP c+ACP c+co2 c | h c H+ + malACP c Malonyl-[acyl-carrier protein] + butACP c Butyryl-ACP (n-C4:0ACP) -> 3ohexACP c 3-Oxohexanoyl-[acyl-carrier protein] + co2 c CO2 CO2 + ACP c Acyl carrier protein | cytosol | 2.3.1.86 | NP_216761 or NP_216762 | -
3ohexACP c+h c+nadph c⇌3hhexACP c+nadp c | 3ohexACP c 3-Oxohexanoyl-[acyl-carrier protein] + h c H+ + nadph c Nicotinamide adenine dinucleotide phosphate - reduced <-> nadp c Nicotinamide adenine dinucleotide phosphate + 3hhexACP c (R)-3-Hydroxyhexanoyl-[acyl-carrier protein] | cytosol | 1.1.1.100, 2.3.1.86, 2.3.1.85 | NP_215279 or NP_217373 or NP_215999 or NP_215442 or NP_218047 or NP_215201 or YP_177905 or NP_215283 or NP_215866 or NP_216457 or NP_216444 or NP_218065 or NP_218076 or NP_218066 or NP_214662 or NP_217266 or NP_216518 | -
3ooctACP c+h c+nadph c⇌3hoctACP c+nadp c | h c H+ + nadph c Nicotinamide adenine dinucleotide phosphate - reduced + 3ooctACP c 3-Oxooctanoyl-[acyl-carrier protein] <-> 3hoctACP c (R)-3-Hydroxyoctanoyl-[acyl-carrier protein] + nadp c Nicotinamide adenine dinucleotide phosphate | cytosol | 1.1.1.100, 2.3.1.86, 2.3.1.85 | NP_215279 or NP_217373 or NP_215999 or NP_215442 or NP_218047 or NP_215201 or YP_177905 or NP_215283 or NP_215866 or NP_216457 or NP_216444 or NP_218065 or NP_218076 or NP_218066 or NP_214662 or NP_217266 or NP_216518 | -
mlthf c+nadp c⇌methf c+nadph c | nadp c Nicotinamide adenine dinucleotide phosphate + mlthf c 5,10-Methylenetetrahydrofolate <-> nadph c Nicotinamide adenine dinucleotide phosphate - reduced + methf c 5,10-Methenyltetrahydrofolate | cytosol | 1.5.1.5 | NP_217873 | -
h2o c+methf c⇌10fthf c+h c | h2o c H2O H2O + methf c 5,10-Methenyltetrahydrofolate <-> h c H+ + 10fthf c 10-Formyltetrahydrofolate | cytosol | 3.5.4.9, 1.5.1.15 | NP_217873 | -
10fthf c+h2o c→for c+h c+thf c | h2o c H2O H2O + 10fthf c 10-Formyltetrahydrofolate -> for c Formate + h c H+ + thf c 5,6,7,8-Tetrahydrofolate | cytosol | 3.5.1.10 | NP_217480 | -
forcoa c+oxa c⇌for c+oxalcoa c | oxa c Oxalate + forcoa c Formyl-CoA(4-) <-> for c Formate + oxalcoa c Oxalyl-CoA | cytosol | 2.8.3.16 | NP_217789 | -
atp c+for c+gar c→adp c+fgam c+h c+pi c | for c Formate + gar c N1-(5-Phospho-D-ribosyl)glycinamide + atp c ATP C10H12N5O13P3 -> pi c Phosphate + adp c ADP C10H12N5O10P2 + h c H+ + fgam c N2-Formyl-N1-(5-phospho-D-ribosyl)glycinamide | cytosol | - | NP_214903 | -
10fthf c+gar c⇌fgam c+h c+thf c | gar c N1-(5-Phospho-D-ribosyl)glycinamide + 10fthf c 10-Formyltetrahydrofolate <-> h c H+ + thf c 5,6,7,8-Tetrahydrofolate + fgam c N2-Formyl-N1-(5-phospho-D-ribosyl)glycinamide | cytosol | 2.1.2.2 | NP_215471 | -
cys L c+achms c⇌ac c+cyst L c+h c | achms c O Acetyl L homoserine C6H11NO4 + cys L c L-Cysteine <-> ac c Acetate + h c H+ + cyst L c L-Cystathionine | cytosol | 2.5.1.48 | NP_214905 or NP_215595 or NP_217857 | -
ac c+atp c+coa c→accoa c+amp c+ppi c | ac c Acetate + atp c ATP C10H12N5O13P3 + coa c Coenzyme A -> amp c AMP C10H12N5O7P + accoa c Acetyl-CoA + ppi c Diphosphate | cytosol | 6.2.1.1 | NP_214680 or NP_218184 or NP_214784 | -
accoa c+btcoa c⇌3ohcoa c+coa c | accoa c Acetyl-CoA + btcoa c Butanoyl-CoA <-> 3ohcoa c 3-Oxohexanoyl-CoA + coa c Coenzyme A | cytosol | 2.3.1.9, 2.3.1.16 | NP_218073 or NP_218063 or NP_215374 or NP_215839 or NP_214757 or NP_215590 | -
3ohcoa c+h c+nadh c⇌3hhcoa c+nad c | h c H+ + nadh c Nicotinamide adenine dinucleotide - reduced + 3ohcoa c 3-Oxohexanoyl-CoA <-> 3hhcoa c (S)-3-Hydroxyhexanoyl-CoA + nad c Nicotinamide adenine dinucleotide | cytosol | 1.1.1.211, 1.1.1.35 | NP_215375 | -
3hhcoa c+nad c→3ohcoa c+h c+nadh c | 3hhcoa c (S)-3-Hydroxyhexanoyl-CoA + nad c Nicotinamide adenine dinucleotide -> h c H+ + nadh c Nicotinamide adenine dinucleotide - reduced + 3ohcoa c 3-Oxohexanoyl-CoA | cytosol | 1.1.1.211, 1.1.1.35 | NP_215375 | -
h c+nadph c+3oxdeacp c→nadp c+3hdeacp c | h c H+ + nadph c Nicotinamide adenine dinucleotide phosphate - reduced + 3oxdeacp c 3 Oxodecanoyl acyl carrier protein -> nadp c Nicotinamide adenine dinucleotide phosphate + 3hdeacp c 3R 3 Hydroxydecanoyl acyl carrier protein | cytosol | - | NP_215279 or NP_217373 or NP_215999 or NP_215442 or NP_218047 or NP_215201 or YP_177905 or NP_215283 or NP_216230 or NP_215660 or NP_215866 or NP_216457 or NP_216444 or NP_218065 or NP_218076 or NP_218066 or NP_214662 or NP_217266 | -
icit c+nadp c⇌akg c+co2 c+nadph c | icit c Isocitrate + nadp c Nicotinamide adenine dinucleotide phosphate <-> akg c 2-Oxoglutarate + nadph c Nicotinamide adenine dinucleotide phosphate - reduced + co2 c CO2 CO2 | cytosol | 1.1.1.42 | NP_217511 | -
akg c+ptrc c→4abutn c+glu L c | akg c 2-Oxoglutarate + ptrc c Putrescine -> glu L c L-Glutamate + 4abutn c 4-Aminobutanal | cytosol | 2.6.1.29, 2.6.1.82 | NP_216171 or NP_217105 | -
4abutn c+h2o c+nad c→4abut c+2.0h c+nadh c | nad c Nicotinamide adenine dinucleotide + 4abutn c 4-Aminobutanal + h2o c H2O H2O -> 4abut c 4-Aminobutanoate + 2 h c H+ + nadh c Nicotinamide adenine dinucleotide - reduced | cytosol | 1.2.1.3, 1.2.1.19 | NP_215267 or YP_177953 or NP_214972 or NP_214737 or NP_215282 or NP_214748 or NP_216247 or NP_217374 | -
4abut c+akg c→glu L c+sucsal c | 4abut c 4-Aminobutanoate + akg c 2-Oxoglutarate -> sucsal c Succinic semialdehyde + glu L c L-Glutamate | cytosol | 2.6.1.19 | NP_216171 or NP_216084 or NP_217105 or NP_217807 or NP_217846 | -
glu D c⇌glu L c | glu D c D-Glutamate <-> glu L c L-Glutamate | cytosol | 5.1.1.3 | NP_215854 | -
akg c+leu L c⇌4mop c+glu L c | akg c 2-Oxoglutarate + leu L c L-Leucine <-> glu L c L-Glutamate + 4mop c 4-Methyl-2-oxopentanoate | cytosol | 2.6.1.6, 2.6.1.42, 2.6.1.67 | NP_216726 | -
4mop c+phe L c⇌leu L c+phpyr c | phe L c L-Phenylalanine + 4mop c 4-Methyl-2-oxopentanoate <-> phpyr c Phenylpyruvate + leu L c L-Leucine | cytosol | - | NP_218082 or NP_214851 or NP_214589 or NP_215373 or NP_215694 | -
4mop c+tyr L c⇌34hpp c+leu L c | tyr L c L-Tyrosine + 4mop c 4-Methyl-2-oxopentanoate <-> leu L c L-Leucine + 34hpp c 3-(4-Hydroxyphenyl)pyruvate | cytosol | - | NP_218082 or NP_214851 or NP_214589 or NP_215373 or NP_215694 | -
phpyr c+tyr L c⇌34hpp c+phe L c | tyr L c L-Tyrosine + phpyr c Phenylpyruvate <-> 34hpp c 3-(4-Hydroxyphenyl)pyruvate + phe L c L-Phenylalanine | cytosol | - | NP_218082 or NP_214851 or NP_214589 or NP_215373 or NP_215694 | -
akg c+tyr L c⇌34hpp c+glu L c | akg c 2-Oxoglutarate + tyr L c L-Tyrosine <-> glu L c L-Glutamate + 34hpp c 3-(4-Hydroxyphenyl)pyruvate | cytosol | 2.6.1.57, 2.6.1.5, 2.6.1.1, 2.6.1.9 | NP_218082 or NP_214851 or NP_215373 or NP_214589 or NP_215694 | -
tyr L c+indpyr c⇌34hpp c+trp L c | indpyr c Indolepyruvate C11H8NO3 + tyr L c L-Tyrosine <-> trp L c L-Tryptophan + 34hpp c 3-(4-Hydroxyphenyl)pyruvate | cytosol | - | NP_218082 or NP_214851 or NP_214589 or NP_215373 or NP_215694 | -
3mop c+tyr L c⇌34hpp c+ile L c | tyr L c L-Tyrosine + 3mop c (S)-3-Methyl-2-oxopentanoate <-> ile L c L-Isoleucine + 34hpp c 3-(4-Hydroxyphenyl)pyruvate | cytosol | - | NP_218082 or NP_214851 or NP_214589 or NP_215373 or NP_215694 | -
3mop c+trp L c⇌ile L c+indpyr c | trp L c L-Tryptophan + 3mop c (S)-3-Methyl-2-oxopentanoate <-> indpyr c Indolepyruvate C11H8NO3 + ile L c L-Isoleucine | cytosol | - | NP_218082 or NP_214851 or NP_214589 or NP_215373 or NP_215694 | -
3mop c+phe L c⇌ile L c+phpyr c | 3mop c (S)-3-Methyl-2-oxopentanoate + phe L c L-Phenylalanine <-> phpyr c Phenylpyruvate + ile L c L-Isoleucine | cytosol | - | NP_218082 or NP_214851 or NP_214589 or NP_215373 or NP_215694 | -
akg c+ile L c⇌3mop c+glu L c | akg c 2-Oxoglutarate + ile L c L-Isoleucine <-> glu L c L-Glutamate + 3mop c (S)-3-Methyl-2-oxopentanoate | cytosol | 2.6.1.42 | NP_216726 | -
akg c+asp L c⇌glu L c+oaa c | akg c 2-Oxoglutarate + asp L c L-Aspartate <-> glu L c L-Glutamate + oaa c Oxaloacetate | cytosol | 2.6.1.1 | NP_218082 or NP_214851 or NP_215373 | -
akg c+cys L c+h c⇌glu L c+mercppyr c | akg c 2-Oxoglutarate + h c H+ + cys L c L-Cysteine <-> glu L c L-Glutamate + mercppyr c Mercaptopyruvate | cytosol | - | NP_218082 or NP_214851 or NP_215373 | -
acorn c+akg c⇌acg5sa c+glu L c | akg c 2-Oxoglutarate + acorn c N2-Acetyl-L-ornithine <-> glu L c L-Glutamate + acg5sa c N-Acetyl-L-glutamate 5-semialdehyde | cytosol | 2.6.1.11 | NP_216171 or NP_217105 or NP_217807 or NP_217846 | -
acg5sa c+nadp c+pi c⇌acg5p c+h c+nadph c | pi c Phosphate + nadp c Nicotinamide adenine dinucleotide phosphate + acg5sa c N-Acetyl-L-glutamate 5-semialdehyde <-> acg5p c N-Acetyl-L-glutamyl 5-phosphate + h c H+ + nadph c Nicotinamide adenine dinucleotide phosphate - reduced | cytosol | 1.2.1.38 | NP_216168 | -
h c+malacp c+octacp c→co2 c+3oxdeacp c+acp c | h c H+ + octacp c Octanoyl acyl carrier protein + malacp_c_Malonyl acyl carrier protein -> co2 c CO2 CO2 + 3oxdeacp c 3 Oxodecanoyl acyl carrier protein + acp c Acyl carrier Protein | cytosol | - | NP_216761 or NP_216762 | -
h c+hdeacp c+malacp c→co2 c+3oxocdacp c+acp c | h c H+ + hdeacp c Hexadecanoyl acyl carrier protein + malacp_c_Malonyl acyl carrier protein -> co2 c CO2 CO2 + 3oxocdacp c 3 Oxooctadecanoyl acp + acp c Acyl carrier Protein | cytosol | - | NP_216761 or NP_216762 | -
h c+nadph c+3oxocdacp c→nadp c+3hocdacp c | h c H+ + nadph c Nicotinamide adenine dinucleotide phosphate - reduced + 3oxocdacp c 3 Oxooctadecanoyl acp -> nadp c Nicotinamide adenine dinucleotide phosphate + 3hocdacp c 3R 3 Hydroxyoctadecanoyl acyl carrier protein | cytosol | - | NP_215279 or NP_217373 or NP_215999 or NP_215442 or NP_218047 or NP_215201 or YP_177905 or NP_215283 or NP_216230 or NP_215660 or NP_215866 or NP_216457 or NP_216444 or NP_218065 or NP_218076 or NP_218066 or NP_214662 or NP_217266 | -
23dhmb c+nadp c⇌alac S c+h c+nadph c | 23dhmb c (R)-2,3-Dihydroxy-3-methylbutanoate + nadp c Nicotinamide adenine dinucleotide phosphate <-> h c H+ + nadph c Nicotinamide adenine dinucleotide phosphate - reduced + alac S c (S)-2-Acetolactate | cytosol | 1.1.1.86, 1.1.1.383 | NP_217517 | -
g3p c+h c+pyr c→co2 c+dxyl5p c | h c H+ + g3p c Glyceraldehyde 3-phosphate + pyr c Pyruvate -> co2 c CO2 CO2 + dxyl5p c 1-deoxy-D-xylulose 5-phosphate | cytosol | 2.2.1.7 | NP_217896 or YP_177898 | -
dxyl5p c+h c+nadph c→2me4p c+nadp c | h c H+ + nadph c Nicotinamide adenine dinucleotide phosphate - reduced + dxyl5p c 1-deoxy-D-xylulose 5-phosphate -> 2me4p c 2-C-methyl-D-erythritol 4-phosphate + nadp c Nicotinamide adenine dinucleotide phosphate | cytosol | 1.1.1.267 | NP_217386 | -
g6p c+nadp c⇌6pgl c+h c+nadph c | nadp c Nicotinamide adenine dinucleotide phosphate + g6p c D-Glucose 6-phosphate <-> h c H+ + nadph c Nicotinamide adenine dinucleotide phosphate - reduced + 6pgl c 6-phospho-D-glucono-1,5-lactone | cytosol | 1.1.1.363, 1.1.1.49 | NP_215963 or YP_177789 | -
h c+nadh c+t3c9palmeACP c→hdeACP c+nad c | h c H+ + nadh c Nicotinamide adenine dinucleotide - reduced + t3c9palmeACP c Trans-3-cis-9-palmitoleoyl-[acyl-carrier protein] -> hdeACP c Cis-hexadec-9-enoyl-[acyl-carrier protein] (n-C16:1) + nad c Nicotinamide adenine dinucleotide | cytosol | 1.3.1.9 | NP_216000 | -
h c+hdeACP c+malACP c→3ocvac11eACP c+ACP c+co2 c | hdeACP c Cis-hexadec-9-enoyl-[acyl-carrier protein] (n-C16:1) + h c H+ + malACP c Malonyl-[acyl-carrier protein] -> co2 c CO2 CO2 + ACP c Acyl carrier protein + 3ocvac11eACP c 3-oxo-cis-vacc-11-enoyl-[acyl-carrier protein] | cytosol | 2.3.1.179 | NP_216761 or NP_216762 | -
3ocvac11eACP c+h c+nadph c→3hcvac11eACP c+nadp c | h c H+ + nadph c Nicotinamide adenine dinucleotide phosphate - reduced + 3ocvac11eACP c 3-oxo-cis-vacc-11-enoyl-[acyl-carrier protein] -> 3hcvac11eACP c (R)-3-hydroxy-cis-vacc-11-enoyl-[acyl-carrier protein] + nadp c Nicotinamide adenine dinucleotide phosphate | cytosol | 1.1.1.100 | NP_215279 or NP_217373 or NP_215999 or NP_215442 or NP_218047 or NP_215201 or YP_177905 or NP_215283 or NP_215866 or NP_216457 or NP_216444 or NP_218065 or NP_218076 or NP_218066 or NP_214662 or NP_217266 or NP_216518 | -
actACP c+h c+nadph c⇌3haACP c+nadp c | actACP c Acetoacetyl-ACP + h c H+ + nadph c Nicotinamide adenine dinucleotide phosphate - reduced <-> nadp c Nicotinamide adenine dinucleotide phosphate + 3haACP c (3R)-3-Hydroxyacyl-[acyl-carrier protein] | cytosol | 1.1.1.100 | NP_215279 or NP_217373 or NP_215999 or NP_215442 or NP_218047 or NP_215201 or YP_177905 or NP_215283 or NP_215866 or NP_216457 or NP_216444 or NP_218065 or NP_218076 or NP_218066 or NP_214662 or NP_217266 or NP_216518 | -
3ooctdACP c+h c+nadph c⇌3hoctaACP c+nadp c | h c H+ + nadph c Nicotinamide adenine dinucleotide phosphate - reduced + 3ooctdACP c 3-Oxooctadecanoyl-[acyl-carrier protein] <-> 3hoctaACP c (R)-3-Hydroxyoctadecanoyl-[acyl-carrier protein] + nadp c Nicotinamide adenine dinucleotide phosphate | cytosol | 1.1.1.100 | NP_215279 or NP_217373 or NP_215999 or NP_215442 or NP_218047 or NP_215201 or YP_177905 or NP_215283 or NP_215866 or NP_216457 or NP_216444 or NP_218065 or NP_218076 or NP_218066 or NP_214662 or NP_217266 or NP_216518 | -
nadp c+ser L c⇌2amsa c+h c+nadph c | nadp c Nicotinamide adenine dinucleotide phosphate + ser L c L-Serine <-> h c H+ + nadph c Nicotinamide adenine dinucleotide phosphate - reduced + 2amsa c 2-Aminomalonate semialdehyde | cytosol | 1.1.1.276 | NP_217025 or NP_214998 | -
nadp c+ser D c⇌2amsa c+h c+nadph c | nadp c Nicotinamide adenine dinucleotide phosphate + ser D c D-Serine <-> h c H+ + nadph c Nicotinamide adenine dinucleotide phosphate - reduced + 2amsa c 2-Aminomalonate semialdehyde | cytosol | - | NP_217025 or NP_214998 | -
gthox c+h c+nadph c→2.0gthrd c+nadp c | h c H+ + nadph c Nicotinamide adenine dinucleotide phosphate - reduced + gthox c Oxidized glutathione -> nadp c Nicotinamide adenine dinucleotide phosphate + 2 gthrd c Reduced glutathione | cytosol | 1.8.1.7 | NP_217229 or YP_177756 or YP_177910 or NP_214976 | -
betald c+h2o c+nadp c→glyb c+2.0h c+nadph c | nadp c Nicotinamide adenine dinucleotide phosphate + betald c Betaine aldehyde + h2o c H2O H2O -> 2 h c H+ + nadph c Nicotinamide adenine dinucleotide phosphate - reduced + glyb c Glycine betaine | cytosol | 1.2.1.8 | NP_215267 or YP_177953 or NP_214972 or NP_214737 or NP_215282 or NP_214748 or NP_214661 or NP_216247 or NP_217374 | -
h c+hpyr c+nadh c→glyc R c+nad c | h c H+ + nadh c Nicotinamide adenine dinucleotide - reduced + hpyr c Hydroxypyruvate -> glyc R c (R)-Glycerate + nad c Nicotinamide adenine dinucleotide | cytosol | 1.1.1.81, 1.1.1.29, 1.1.1.26 | NP_215242 | -
2h3oppan c+h c+nadh c⇌glyc R c+nad c | h c H+ + nadh c Nicotinamide adenine dinucleotide - reduced + 2h3oppan c 2-Hydroxy-3-oxopropanoate <-> glyc R c (R)-Glycerate + nad c Nicotinamide adenine dinucleotide | cytosol | 1.1.1.60 | NP_215265 or NP_215284 | -
atp c+glyc R c→3pg c+adp c+h c | glyc R c (R)-Glycerate + atp c ATP C10H12N5O13P3 -> adp c ADP C10H12N5O10P2 + h c H+ + 3pg c 3-Phospho-D-glycerate | cytosol | 2.7.1.31 | NP_216721 | -
2pg c⇌3pg c | 2pg c D-Glycerate 2-phosphate <-> 3pg c 3-Phospho-D-glycerate | cytosol | 5.4.2.1, 5.4.2.12, 5.4.2.11 | YP_177731 | -
3pg c+atp c⇌13dpg c+adp c | 3pg c 3-Phospho-D-glycerate + atp c ATP C10H12N5O13P3 <-> 13dpg c 3-Phospho-D-glyceroyl phosphate + adp c ADP C10H12N5O10P2 | cytosol | 2.7.2.3 | NP_215953 | -
g3p c+nad c+pi c⇌13dpg c+h c+nadh c | pi c Phosphate + g3p c Glyceraldehyde 3-phosphate + nad c Nicotinamide adenine dinucleotide <-> 13dpg c 3-Phospho-D-glyceroyl phosphate + h c H+ + nadh c Nicotinamide adenine dinucleotide - reduced | cytosol | 1.2.1.59, 1.2.1.12 | NP_215952 | -
h c+nadph c+toctd2eACP c→nadp c+ocdcaACP c | h c H+ + nadph c Nicotinamide adenine dinucleotide phosphate - reduced + toctd2eACP c Trans-octadec-2-enoyl-[acyl-carrier protein] -> nadp c Nicotinamide adenine dinucleotide phosphate + ocdcaACP c Octadecanoyl-ACP (n-C18:0ACP) | cytosol | 1.3.1.10 | NP_216000 | -
3oddecACP c+h c+nadph c⇌3hddecACP c+nadp c | h c H+ + nadph c Nicotinamide adenine dinucleotide phosphate - reduced + 3oddecACP c 3-Oxododecanoyl-[acyl-carrier protein] <-> nadp c Nicotinamide adenine dinucleotide phosphate + 3hddecACP c (R)-3-Hydroxydodecanoyl-[acyl-carrier protein] | cytosol | 1.1.1.100, 2.3.1.86, 2.3.1.85 | NP_215279 or NP_217373 or NP_215999 or NP_215442 or NP_218047 or NP_215201 or YP_177905 or NP_215283 or NP_215866 or NP_216457 or NP_216444 or NP_218065 or NP_218076 or NP_218066 or NP_214662 or NP_217266 or NP_216518 | -
ggbutal c+h2o c+nadp c⇌gg4abut c+2.0h c+nadph c | nadp c Nicotinamide adenine dinucleotide phosphate + ggbutal c Gamma-glutamyl-gamma-butyraldehyde + h2o c H2O H2O <-> 2 h c H+ + nadph c Nicotinamide adenine dinucleotide phosphate - reduced + gg4abut c Gamma-glutamyl-gamma aminobutyric acid | cytosol | - | NP_215267 or YP_177953 or NP_214972 or NP_215703 or NP_214737 or NP_215282 or NP_214748 or NP_214661 or NP_216247 or NP_217374 | -
dhna c+h c+octdp c→2dmmql8 c+co2 c+ppi c | h c H+ + dhna c 1,4-Dihydroxy-2-naphthoate + octdp c All-trans-Octaprenyl diphosphate -> co2 c CO2 CO2 + 2dmmql8 c 2-Demethylmenaquinol 8 + ppi c Diphosphate | cytosol | 2.5.1.74 | NP_215048 | -
2dmmql8 c+amet c→ahcys c+h c+mql8 c | 2dmmql8 c 2-Demethylmenaquinol 8 + amet c S-Adenosyl-L-methionine -> ahcys c S-Adenosyl-L-homocysteine + mql8 c Menaquinol 8 + h c H+ | cytosol | 2.1.1.163 | YP_177738 | -
ahcys c+h2o c→ade c+rhcys c | ahcys c S-Adenosyl-L-homocysteine + h2o c H2O H2O -> ade c Adenine + rhcys c S-Ribosyl-L-homocysteine | cytosol | 3.2.2.9 | NP_214605 | -
atp c+h c+nicrnt c⇌dnad c+ppi c | h c H+ + nicrnt c Nicotinate D-ribonucleotide + atp c ATP C10H12N5O13P3 <-> dnad c Deamino-NAD+ + ppi c Diphosphate | cytosol | 2.7.7.18, 2.7.7.1 | NP_216937 | -
h2o c+ppi c→h c+2.0pi c | ppi c Diphosphate + h2o c H2O H2O -> 2 pi c Phosphate + h c H+ | cytosol | 3.6.1.1 | NP_218145 | -
h c+nadh c+mqn7 c⇌nad c+mql7 c | h c H+ + nadh c Nicotinamide adenine dinucleotide - reduced + mqn7_c_Menaquinone 7 C46H64O2 -> nad c Nicotinamide adenine dinucleotide + mql7_c_Menaquinol 7 C46H66O2 | cytosol | - | NP_214906 or NP_216370 | - Closed in the default model.
glyc3p c+mqn7 c⇌dhap c+mql7 c | mqn7_c_Menaquinone 7 C46H64O2 + glyc3p c Glycerol 3-phosphate <-> mql7_c_Menaquinol 7 C46H66O2 + dhap c Dihydroxyacetone phosphate | cytosol | - | NP_217819 or NP_216765 | -
dhap c⇌g3p c | dhap c Dihydroxyacetone phosphate <-> g3p c Glyceraldehyde 3-phosphate | cytosol | 5.3.1.1 | NP_215954 | -
r5p c+xu5p D c⇌g3p c+s7p c | r5p c Alpha-D-Ribose 5-phosphate + xu5p D c D-Xylulose 5-phosphate <-> g3p c Glyceraldehyde 3-phosphate + s7p c Sedoheptulose 7-phosphate | cytosol | 2.2.1.1 | NP_215965 | -
fdp c⇌dhap c+g3p c | fdp c D-Fructose 1,6-bisphosphate <-> g3p c Glyceraldehyde 3-phosphate + dhap c Dihydroxyacetone phosphate | cytosol | 4.1.2.13 | NP_214877 | -
s17bp c⇌dhap c+e4p c | s17bp c Sedoheptulose 1,7-bisphosphate <-> dhap c Dihydroxyacetone phosphate + e4p c D-Erythrose 4-phosphate | cytosol | 4.1.2.13 | NP_214877 | -
dhap c+h c+nadh c→glyc3p c+nad c | h c H+ + nadh c Nicotinamide adenine dinucleotide - reduced + dhap c Dihydroxyacetone phosphate -> glyc3p c Glycerol 3-phosphate + nad c Nicotinamide adenine dinucleotide | cytosol | 1.1.1.94, 1.1.1.8 | NP_215078 or NP_217498 | -
glyc3p c+q8 c→dhap c+q8h2 c | glyc3p c Glycerol 3-phosphate + q8 c Ubiquinone-8 -> q8h2 c Ubiquinol-8 + dhap c Dihydroxyacetone phosphate | cytosol | - | NP_216765 | -
glyc3p c+0.01cdpdag LLA c⇌cmp c+h c+0.01pgp LLA c | glyc3p c Glycerol 3-phosphate + 0.01 cdpdag LLA c CDPdiacylglycerol lactis specific <-> h c H+ + cmp c CMP C9H12N3O8P + 0.01 pgp LLA c Phosphatidylglycerophosphate lactis specific | cytosol | - | NP_217262 | -
atp c+cmp c⇌adp c+cdp c | cmp c CMP C9H12N3O8P + atp c ATP C10H12N5O13P3 <-> adp c ADP C10H12N5O10P2 + cdp c CDP C9H12N3O11P2 | cytosol | 2.7.4.25, 2.7.4.14 | NP_216228 | -
cdp c+trdrd c→dcdp c+h2o c+trdox c | cdp c CDP C9H12N3O11P2 + trdrd c Reduced thioredoxin -> dcdp c DCDP C9H12N3O10P2 + trdox c Oxidized thioredoxin + h2o c H2O H2O | cytosol | 1.17.4.1 | YP_177921 and YP_177853 and NP_217567 | -
atp c+dcmp c⇌adp c+dcdp c | dcmp c DCMP C9H12N3O7P + atp c ATP C10H12N5O13P3 <-> adp c ADP C10H12N5O10P2 + dcdp c DCDP C9H12N3O10P2 | cytosol | 2.7.4.25, 2.7.4.14, 2.7.4.13 | NP_216228 | -
atp c+dcdp c⇌adp c+dctp c | dcdp c DCDP C9H12N3O10P2 + atp c ATP C10H12N5O13P3 <-> adp c ADP C10H12N5O10P2 + dctp c DCTP C9H12N3O13P3 | cytosol | 2.7.4.6 | NP_216961 | -
dctp c+h c+h2o c→dutp c+nh4 c | h c H+ + dctp c DCTP C9H12N3O13P3 + h2o c H2O H2O -> dutp c DUTP C9H11N2O14P3 + nh4 c Ammonium | cytosol | 3.5.4.13 | NP_214835 | -
atp c+dudp c⇌adp c+dutp c | dudp c DUDP C9H11N2O11P2 + atp c ATP C10H12N5O13P3 <-> adp c ADP C10H12N5O10P2 + dutp c DUTP C9H11N2O14P3 | cytosol | 2.7.4.6 | NP_216961 | -
atp c+glu L c+nh4 c→adp c+gln L c+h c+pi c | glu L c L-Glutamate + atp c ATP C10H12N5O13P3 + nh4 c Ammonium -> pi c Phosphate + adp c ADP C10H12N5O10P2 + h c H+ + gln L c L-Glutamine | cytosol | 6.3.1.2 | NP_216738 or NP_216736 or NP_217376 | -
gln L c+h2o c→glu L c+nh4 c | h2o c H2O H2O + gln L c L-Glutamine -> glu L c L-Glutamate + nh4 c Ammonium | cytosol | 1.4.1.13, 1.4.7.1, 6.3.5.2, 6.3.5.5, 6.3.5.4, 3.5.1.38, 3.5.1.2, 4.3.3.6, 6.3.4.2 | NP_216125 | -
atp c+glu L c+thf c⇌adp c+h c+pi c+thfglu c | glu L c L-Glutamate + thf c 5,6,7,8-Tetrahydrofolate + atp c ATP C10H12N5O13P3 <-> pi c Phosphate + adp c ADP C10H12N5O10P2 + h c H+ + thfglu c Tetrahydrofolyl Glu 2 C24H27N8O9 | cytosol | 6.3.2.17 | NP_216963 | -
2mahmp c+4mpetz c+h c→ppi c+thmmp c | h c H+ + 2mahmp c 2-Methyl-4-amino-5-hydroxymethylpyrimidine diphosphate + 4mpetz c 4-Methyl-5-(2-phosphoethyl)-thiazole -> thmmp c Thiamin monophosphate + ppi c Diphosphate | cytosol | 2.5.1.3 | NP_214928 | -
atp c+ppi c⇌adp c+pppi c | ppi c Diphosphate + atp c ATP C10H12N5O13P3 <-> adp c ADP C10H12N5O10P2 + pppi c Inorganic triphosphate | cytosol | - | NP_217500 | -
atp c+cbi c+h c⇌adocbi c+pppi c | h c H+ + atp c ATP C10H12N5O13P3 + cbi c Cobinamide <-> adocbi c Adenosyl cobinamide + pppi c Inorganic triphosphate | cytosol | 2.5.1.17 | YP_177908 | -
adocbi c+atp c→adocbip c+adp c+h c | adocbi c Adenosyl cobinamide + atp c ATP C10H12N5O13P3 -> adp c ADP C10H12N5O10P2 + h c H+ + adocbip c Adenosyl cobinamide phosphate | cytosol | 2.7.1.156 | NP_214768 | -
adocbip c+gtp c+h c→agdpcbi c+ppi c | h c H+ + adocbip c Adenosyl cobinamide phosphate + gtp c GTP C10H12N5O14P3 -> ppi c Diphosphate + agdpcbi c Adenosine-GDP-cobinamide | cytosol | 2.7.7.62 | NP_214768 | -
g1p c+h c+utp c⇌ppi c+udpg c | utp c UTP C9H11N2O15P3 + h c H+ + g1p c D-Glucose 1-phosphate <-> ppi c Diphosphate + udpg c UDPglucose | cytosol | 2.7.7.64, 2.7.7.9 | NP_215508 | -
atp c+h c+nmn c⇌nad c+ppi c | nmn c NMN C11H14N2O8P + h c H+ + atp c ATP C10H12N5O13P3 <-> nad c Nicotinamide adenine dinucleotide + ppi c Diphosphate | cytosol | 2.7.7.18, 2.7.7.1 | NP_216937 or NP_214726 | -
mal L c+nad c→co2 c+nadh c+pyr c | nad c Nicotinamide adenine dinucleotide + mal L c L-Malate -> nadh c Nicotinamide adenine dinucleotide - reduced + co2 c CO2 CO2 + pyr c Pyruvate | cytosol | 1.1.1.38, 1.1.1.39 | NP_216848 | -
h c+nadh c+tdec2eACP c→dcaACP c+nad c | tdec2eACP c Trans-Dec-2-enoyl-[acyl-carrier protein] + h c H+ + nadh c Nicotinamide adenine dinucleotide - reduced -> nad c Nicotinamide adenine dinucleotide + dcaACP c Decanoyl-ACP (n-C10:0ACP) | cytosol | - | NP_216000 | -
dcaACP c+h c+malACP c→3oddecACP c+ACP c+co2 c | h c H+ + malACP c Malonyl-[acyl-carrier protein] + dcaACP c Decanoyl-ACP (n-C10:0ACP) -> co2 c CO2 CO2 + ACP c Acyl carrier protein + 3oddecACP c 3-Oxododecanoyl-[acyl-carrier protein] | cytosol | 2.3.1.86 | NP_216761 or NP_216762 | -
ACP c+accoa c⇌acACP c+coa c | accoa c Acetyl-CoA + ACP c Acyl carrier protein <-> acACP c Acetyl-ACP + coa c Coenzyme A | cytosol | 2.3.1.180, 2.3.1.179, 2.3.1.86, 2.3.1.85, 2.3.1.41, 2.3.1.38 | NP_215047 | -
acACP c+h c+malACP c→ACP c+actACP c+co2 c | h c H+ + malACP c Malonyl-[acyl-carrier protein] + acACP c Acetyl-ACP -> actACP c Acetoacetyl-ACP + co2 c CO2 CO2 + ACP c Acyl carrier protein | cytosol | 2.3.1.180, 2.3.1.179, 2.3.1.86, 2.3.1.85, 2.3.1.41 | NP_216761 or NP_216762 | -
atp c+coa c+crn c→adp c+crncoa c+pi c | crn c L-Carnitine + atp c ATP C10H12N5O13P3 + coa c Coenzyme A -> pi c Phosphate + adp c ADP C10H12N5O10P2 + crncoa c L-Carnitinyl-CoA | cytosol | - | NP_216900 or NP_214633 or NP_215574 or NP_214728 or NP_215065 or NP_218078 or NP_214784 or NP_217021 or NP_217605 | -
crncoa c⇌ctbtcoa c+h2o c | crncoa c L-Carnitinyl-CoA <-> ctbtcoa c Crotonobetainyl-CoA + h2o c H2O H2O | cytosol | 4.2.1.149 | NP_215420 or NP_215586 or NP_215658 or NP_218033 or NP_214736 or NP_218291 | -
crncoa c⇌crnDcoa c | crncoa c L-Carnitinyl-CoA <-> crnDcoa c D-carnitinyl-CoA | cytosol | - | NP_215420 or NP_215586 or NP_215658 or NP_218033 or NP_214736 or NP_218291 | -
duri c+pi c⇌2dr1p c+ura c | pi c Phosphate + duri c Deoxyuridine <-> ura c Uracil + 2dr1p c 2-Deoxy-D-ribose 1-phosphate | cytosol | 2.4.2.1, 2.4.2.2, 2.4.2.3, 2.4.2.4 | NP_217831 | -
pi c+thymd c⇌2dr1p c+thym c | pi c Phosphate + thymd c Thymidine C10H14N2O5 <-> thym c Thymine C5H6N2O2 + 2dr1p c 2-Deoxy-D-ribose 1-phosphate | cytosol | 2.4.2.2, 2.4.2.4 | NP_217831 | -
r5p c+ura c→h2o c+psd5p c | r5p c Alpha-D-Ribose 5-phosphate + ura c Uracil -> psd5p c Pseudouridine 5 phosphate C9H11N2O9P + h2o c H2O H2O | cytosol | - | NP_216227 or NP_216056 | -
r5p c+ura c⇌h2o c+psd5p c | r5p c Alpha-D-Ribose 5-phosphate + ura c Uracil <-> psd5p c Pseudouridine 5 phosphate C9H11N2O9P + h2o c H2O H2O | cytosol | - | NP_216227 or NP_216056 | -
prpp c+ura c→ppi c+ump c | ura c Uracil + prpp c 5-Phospho-alpha-D-ribose 1-diphosphate -> ppi c Diphosphate + ump c UMP C9H11N2O9P | cytosol | 2.4.2.9 | NP_217826 | -
atp c+pi c⇌adp c+ppi c | pi c Phosphate + atp c ATP C10H12N5O13P3 <-> adp c ADP C10H12N5O10P2 + ppi c Diphosphate | cytosol | - | NP_217500 | -
h c+nac c+prpp c⇌nicrnt c+ppi c | h c H+ + nac c Nicotinate + prpp c 5-Phospho-alpha-D-ribose 1-diphosphate <-> nicrnt c Nicotinate D-ribonucleotide + ppi c Diphosphate | cytosol | 2.4.2.11 | NP_215087 | -
dmbzid c+nicrnt c→5prdmbz c+h c+nac c | nicrnt c Nicotinate D-ribonucleotide + dmbzid c 5,6-Dimethylbenzimidazole -> h c H+ + nac c Nicotinate + 5prdmbz c N1-(5-Phospho-alpha-D-ribosyl)-5,6-dimethylbenzimidazole | cytosol | 2.4.2.21 | NP_216723 | -
h c+nadph c+3oxddacp c→nadp c+3hddacp c | h c H+ + nadph c Nicotinamide adenine dinucleotide phosphate - reduced + 3oxddacp c 3 Oxododecanoyl acyl carrier protein -> nadp c Nicotinamide adenine dinucleotide phosphate + 3hddacp c 3 Hydroxydodecanoyl acyl carrier protein | cytosol | - | NP_215279 or NP_217373 or NP_215999 or NP_215442 or NP_218047 or NP_215201 or YP_177905 or NP_215283 or NP_216230 or NP_215660 or NP_215866 or NP_216457 or NP_216444 or NP_218065 or NP_218076 or NP_218066 or NP_214662 or NP_217266 | -
nadp c+dtdp6dm c⇌dtdp4d6dm c+h c+nadph c | nadp c Nicotinamide adenine dinucleotide phosphate + dtdp6dm c DTDP 6 deoxy L mannose <-> dtdp4d6dm c DTDP-4-dehydro-6-deoxy-L-mannose + h c H+ + nadph c Nicotinamide adenine dinucleotide phosphate - reduced | cytosol | - | NP_217783 | -
dtdp4d6dm c+h c+nadph c→dtdprmn c+nadp c | dtdp4d6dm c DTDP-4-dehydro-6-deoxy-L-mannose + h c H+ + nadph c Nicotinamide adenine dinucleotide phosphate - reduced -> nadp c Nicotinamide adenine dinucleotide phosphate + dtdprmn c DTDP-L-rhamnose | cytosol | 1.1.1.133 | NP_217783 | -
athr L c+nadp c⇌2aobut c+h c+nadph c | nadp c Nicotinamide adenine dinucleotide phosphate + athr L c L-Allo-threonine <-> h c H+ + nadph c Nicotinamide adenine dinucleotide phosphate - reduced + 2aobut c L-2-Amino-3-oxobutanoate | cytosol | 1.1.1.381 | NP_217025 or NP_214998 | -
accoa c+gly c⇌2aobut c+coa c | accoa c Acetyl-CoA + gly c Glycine <-> 2aobut c L-2-Amino-3-oxobutanoate + coa c Coenzyme A | cytosol | 2.3.1.37, 2.3.1.29 | YP_177822 | -
accoa c+occoa c⇌3odcoa c+coa c | accoa c Acetyl-CoA + occoa c Octanoyl-CoA (n-C8:0CoA) <-> 3odcoa c 3-Oxodecanoyl-CoA + coa c Coenzyme A | cytosol | 2.3.1.9, 2.3.1.16 | NP_218073 or NP_218063 or NP_215374 or NP_215839 or NP_214757 or NP_215590 | -
3odcoa c+h c+nadh c⇌3hdcoa c+nad c | h c H+ + nadh c Nicotinamide adenine dinucleotide - reduced + 3odcoa c 3-Oxodecanoyl-CoA <-> nad c Nicotinamide adenine dinucleotide + 3hdcoa c (S)-3-Hydroxydecanoyl-CoA | cytosol | 1.1.1.211, 1.1.1.35 | NP_215375 | -
3hdcoa c⇌dc2coa c+h2o c | 3hdcoa c (S)-3-Hydroxydecanoyl-CoA <-> dc2coa c Trans-Dec-2-enoyl-CoA + h2o c H2O H2O | cytosol | 4.2.1.17, 4.2.1.74 | NP_215375 | -
3hdcoa c+nad c→3odcoa c+h c+nadh c | nad c Nicotinamide adenine dinucleotide + 3hdcoa c (S)-3-Hydroxydecanoyl-CoA -> h c H+ + nadh c Nicotinamide adenine dinucleotide - reduced + 3odcoa c 3-Oxodecanoyl-CoA | cytosol | 1.1.1.211, 1.1.1.35 | NP_215375 | -
2dhp c+h c+nadph c→nadp c+pant R c | h c H+ + nadph c Nicotinamide adenine dinucleotide phosphate - reduced + 2dhp c 2-Dehydropantoate -> nadp c Nicotinamide adenine dinucleotide phosphate + pant R c (R)-Pantoate | cytosol | 1.1.1.169 | NP_217517 | -
6pgc c+nadp c→co2 c+nadph c+ru5p D c | nadp c Nicotinamide adenine dinucleotide phosphate + 6pgc c 6-Phospho-D-gluconate -> nadph c Nicotinamide adenine dinucleotide phosphate - reduced + co2 c CO2 CO2 + ru5p D c D-Ribulose 5-phosphate | cytosol | 1.1.1.44, 1.1.1.351 | NP_215638 or YP_177848 | -
h c+nadph c+ogmeACP c→hgmeACP c+nadp c | h c H+ + nadph c Nicotinamide adenine dinucleotide phosphate - reduced + ogmeACP c 3-Oxo-glutaryl-[acyl-carrier protein] methyl ester -> nadp c Nicotinamide adenine dinucleotide phosphate + hgmeACP c 3-Hydroxyglutaryl-[acyl-carrier protein] methyl ester | cytosol | - | NP_215279 or NP_217373 or NP_215999 or NP_215442 or NP_218047 or NP_215201 or YP_177905 or NP_215283 or NP_215866 or NP_216457 or NP_216444 or NP_218065 or NP_218076 or NP_218066 or NP_214662 or NP_217266 or NP_216518 | -
2ahbut c+h c+nadph c⇌23dhmp c+nadp c | h c H+ + nadph c Nicotinamide adenine dinucleotide phosphate - reduced + 2ahbut c (S)-2-Aceto-2-hydroxybutanoate <-> 23dhmp c (R)-2,3-Dihydroxy-3-methylpentanoate + nadp c Nicotinamide adenine dinucleotide phosphate | cytosol | 1.1.1.86 | NP_217517 | -
23dhmp c→3mop c+h2o c | 23dhmp c (R)-2,3-Dihydroxy-3-methylpentanoate -> 3mop c (S)-3-Methyl-2-oxopentanoate + h2o c H2O H2O | cytosol | 4.2.1.9 | NP_214703 | -
3omrsACP c+h c+nadph c⇌3hmrsACP c+nadp c | h c H+ + nadph c Nicotinamide adenine dinucleotide phosphate - reduced + 3omrsACP c 3-Oxotetradecanoyl-[acyl-carrier protein] <-> nadp c Nicotinamide adenine dinucleotide phosphate + 3hmrsACP c (R)-3-Hydroxytetradecanoyl-[acyl-carrier protein] | cytosol | 1.1.1.100, 2.3.1.86, 2.3.1.85 | NP_215279 or NP_217373 or NP_215999 or NP_215442 or NP_218047 or NP_215201 or YP_177905 or NP_215283 or NP_215866 or NP_216457 or NP_216444 or NP_218065 or NP_218076 or NP_218066 or NP_214662 or NP_217266 or NP_216518 | -
h2o c+nadp c+ppal c→2.0h c+nadph c+ppa c | nadp c Nicotinamide adenine dinucleotide phosphate + h2o c H2O H2O + ppal c Propanal -> 2 h c H+ + nadph c Nicotinamide adenine dinucleotide phosphate - reduced + ppa c Propionate (n-C3:0) | cytosol | - | NP_215267 or YP_177953 or NP_214972 or NP_214737 or NP_215282 or NP_214748 or NP_216247 or NP_217374 | -
2.0h c+prpp c+quln c→co2 c+nicrnt c+ppi c | 2 h c H+ + prpp c 5-Phospho-alpha-D-ribose 1-diphosphate + quln c Quinolinate -> nicrnt c Nicotinate D-ribonucleotide + co2 c CO2 CO2 + ppi c Diphosphate | cytosol | 2.4.2.19 | NP_216112 | -
23dhb c+atp c+h c→23dhba c+ppi c | h c H+ + 23dhb c 2,3-Dihydroxybenzoate + atp c ATP C10H12N5O13P3 -> 23dhba c (2,3-Dihydroxybenzoyl)adenylate + ppi c Diphosphate | cytosol | 2.7.7.58 | NP_216900 or NP_214633 or NP_215574 or NP_215065 or NP_214680 or NP_214613 or YP_177983 or NP_214784 or NP_217021 or NP_217605 | -
4fe4s c+2.0amet c+h c+nad c+octapb c→2fe2s c+2.0dad 5 c+2.0fe2 c+lipopb c+2.0met L c+nadh c | 4fe4s c [4Fe-4S] iron-sulfur cluster + h c H+ + nad c Nicotinamide adenine dinucleotide + 2 amet c S-Adenosyl-L-methionine + octapb c Octanoate (protein bound) -> 2fe2s c [2Fe-2S] iron-sulfur cluster + nadh c Nicotinamide adenine dinucleotide - reduced + 2 met L c L-Methionine + 2 fe2 c Fe2+ mitochondria + 2 dad 5 c 5'-Deoxyadenosine + lipopb c Lipoate (protein bound) | cytosol | - | NP_216734 | -
2fe2s c+amet c+dtbt c→2fe1s c+btn c+dad 5 c+h c+met L c | 2fe2s c [2Fe-2S] iron-sulfur cluster + dtbt c Dethiobiotin + amet c S-Adenosyl-L-methionine -> h c H+ + btn c Biotin + met L c L-Methionine + 2fe1s c [2Fe-1S] desulfurated iron-sulfur cluster + dad 5 c 5'-Deoxyadenosine | cytosol | - | NP_216105 | -
dad 5 c+h2o c→5drib c+ade c | h2o c H2O H2O + dad 5 c 5'-Deoxyadenosine -> 5drib c 5'-deoxyribose + ade c Adenine | cytosol | - | NP_214605 | -
25dkglcn c+h c+nadh c→5dglcn c+nad c | 25dkglcn c 2,5-diketo-D-gluconate + h c H+ + nadh c Nicotinamide adenine dinucleotide - reduced -> 5dglcn c 5-Dehydro-D-gluconate + nad c Nicotinamide adenine dinucleotide | cytosol | - | NP_215242 | -